# Pentose phosphate pathway - Klebsiella pneumoniae subsp. pneumoniae 1084 (serotype K1)
KEGG pathway kpp00030
Organism: Klebsiella pneumoniae subsp. pneumoniae 1084 (serotype K1) (Prokaryotes > Bacteria > Enterobacteria > Klebsiella)
Derived from the reference map by orthology, which does not show that the pathway is active here.
Class: Metabolism > Carbohydrate metabolism

Pentose phosphate pathway (Pentose phosphate cycle) (module M00004, complete in this genome):
Step 1: beta-D-Glucose 6-phosphate => D-Glucono-1,5-lactone 6-phosphate. beta-D-Glucose 6-phosphate + NADP+ <=> D-Glucono-1,5-lactone 6-phosphate + NADPH + H+ (R02736, EC 1.1.1.363, 1.1.1.49). Catalysed by glucose-6-phosphate 1-dehydrogenase: A79E_1866. Alternatively: beta-D-Glucose 6-phosphate + NAD+ <=> D-Glucono-1,5-lactone 6-phosphate + NADH + H+ (R10907, EC 1.1.1.363). Catalysed by glucose-6-phosphate 1-dehydrogenase: A79E_1866.
Step 2: D-Glucono-1,5-lactone 6-phosphate => 6-Phospho-D-gluconate. D-Glucono-1,5-lactone 6-phosphate + H2O <=> 6-Phospho-D-gluconate (R02035, EC 3.1.1.31). Catalysed by 6-phosphogluconolactonase: A79E_3465, A79E_4556.
Step 3: 6-Phospho-D-gluconate => D-Ribulose 5-phosphate. 6-Phospho-D-gluconate + NADP+ <=> D-Ribulose 5-phosphate + CO2 + NADPH + H+ (R01528, EC 1.1.1.44). Catalysed by 6-phosphogluconate dehydrogenase: A79E_1608. Alternatively: 6-Phospho-D-gluconate + NAD+ <=> D-Ribulose 5-phosphate + CO2 + NADH + H+ (R10221, EC 1.1.1.343). Catalysed by 6-phosphogluconate dehydrogenase: A79E_1608.
Step 4: D-Ribulose 5-phosphate <=> D-Xylulose 5-phosphate (R01529, EC 5.1.3.1). Catalysed by ribulose-phosphate 3-epimerase: A79E_0354.
Step 5: From the product of step 3: D-Ribulose 5-phosphate <=> D-Ribose 5-phosphate. D-Ribose 5-phosphate <=> D-Ribulose 5-phosphate (R01056, EC 5.3.1.6). Catalysed by ribose 5-phosphate isomerase A: A79E_0757; ribose 5-phosphate isomerase B: A79E_3105.
Step 6: D-Ribose 5-phosphate + D-Xylulose 5-phosphate <=> Sedoheptulose 7-phosphate + D-Glyceraldehyde 3-phosphate. Sedoheptulose 7-phosphate + D-Glyceraldehyde 3-phosphate <=> D-Ribose 5-phosphate + D-Xylulose 5-phosphate (R01641, EC 2.2.1.1). Catalysed by transketolase: A79E_1301, A79E_3103, A79E_3640, A79E_3641, A79E_0749, A79E_3413, A79E_3414.
Step 7: Sedoheptulose 7-phosphate + D-Glyceraldehyde 3-phosphate <=> D-Erythrose 4-phosphate + D-Fructose 6-phosphate (R08575, EC 2.2.1.2). Catalysed by transaldolase: A79E_1302, A79E_3104, A79E_4283.
Step 8: D-Erythrose 4-phosphate + D-Xylulose 5-phosphate <=> D-Fructose 6-phosphate + D-Glyceraldehyde 3-phosphate. D-Fructose 6-phosphate + D-Glyceraldehyde 3-phosphate <=> D-Erythrose 4-phosphate + D-Xylulose 5-phosphate (R01067, EC 2.2.1.1). Catalysed by transketolase: A79E_1301, A79E_3103, A79E_3640, A79E_3641, A79E_0749, A79E_3413, A79E_3414.
Step 9: D-Fructose 6-phosphate <=> alpha-D-Glucose 6-phosphate. alpha-D-Glucose 6-phosphate <=> D-Fructose 6-phosphate (R13199, EC 5.3.1.9). Catalysed by glucose-6-phosphate isomerase: A79E_4779.
Step 10: alpha-D-Glucose 6-phosphate <=> beta-D-Glucose 6-phosphate (R02739, EC 5.3.1.9). Catalysed by glucose-6-phosphate isomerase: A79E_4779.

Entner-Doudoroff pathway, glucose-6P => glyceraldehyde-3P + pyruvate (module M00008, complete in this genome):
Step 1: beta-D-Glucose 6-phosphate => D-Glucono-1,5-lactone 6-phosphate. Reaction R02736 (A79E_1866), as in step 1 of module M00004.
Step 2: D-Glucono-1,5-lactone 6-phosphate => 6-Phospho-D-gluconate. Reaction R02035 (A79E_3465, A79E_4556), as in step 2 of module M00004.
Step 3: 6-Phospho-D-gluconate => 2-Dehydro-3-deoxy-6-phospho-D-gluconate. 6-Phospho-D-gluconate <=> 2-Dehydro-3-deoxy-6-phospho-D-gluconate + H2O (R02036, EC 4.2.1.12). Catalysed by phosphogluconate dehydratase: A79E_1867.
Step 4: 2-Dehydro-3-deoxy-6-phospho-D-gluconate <=> D-Glyceraldehyde 3-phosphate + Pyruvate (R05605, EC 4.1.2.14). Catalysed by 2-dehydro-3-deoxyphosphogluconate aldolase / (4S)-4-hydroxy-2-oxoglutarate aldolase: A79E_1868.

Formaldehyde assimilation, ribulose monophosphate pathway (module M00345, partly present):
Step 1: D-Ribulose 5-phosphate + Formaldehyde <=> D-arabino-Hex-3-ulose 6-phosphate. Reaction R05338. No gene is listed for this step.
Step 2: D-arabino-Hex-3-ulose 6-phosphate <=> D-Fructose 6-phosphate. Reaction R05339. No gene is listed for this step.
Step 3: D-Fructose 6-phosphate => D-Fructose 1,6-bisphosphate. ATP + D-Fructose 6-phosphate <=> ADP + D-Fructose 1,6-bisphosphate (R00756, EC 2.7.1.11). Catalysed by 6-phosphofructokinase 1: A79E_4965, A79E_4995; 6-phosphofructokinase 2: A79E_2056.
Step 4: D-Fructose 1,6-bisphosphate <=> D-Glyceraldehyde 3-phosphate. D-Fructose 1,6-bisphosphate <=> Glycerone phosphate + D-Glyceraldehyde 3-phosphate (R01068, EC 4.1.2.13). Catalysed by fructose-bisphosphate aldolase, class II: A79E_3936, A79E_4992, A79E_0752; fructose-bisphosphate aldolase, class I: A79E_1558.

Further reactions:
* D-Ribose 5-phosphate <=> 5-Phospho-alpha-D-ribose 1-diphosphate. ATP + D-Ribose 5-phosphate <=> AMP + 5-Phospho-alpha-D-ribose 1-diphosphate (R01049, EC 2.7.6.1). Catalysed by ribose-phosphate pyrophosphokinase: A79E_1996.
* 2-Dehydro-3-deoxy-D-gluconate => 2-Dehydro-3-deoxy-6-phospho-D-gluconate. ATP + 2-Dehydro-3-deoxy-D-gluconate <=> ADP + 2-Dehydro-3-deoxy-6-phospho-D-gluconate (R01541, EC 2.7.1.45). Catalysed by 2-dehydro-3-deoxygluconokinase: A79E_0202, A79E_0239.
* D-Fructose 1,6-bisphosphate => D-Fructose 6-phosphate. D-Fructose 1,6-bisphosphate + H2O <=> D-Fructose 6-phosphate + Orthophosphate (R00762, EC 3.1.3.11). Catalysed by fructose-1,6-bisphosphatase II: A79E_0112; fructose-1,6-bisphosphatase I: A79E_4572.
* alpha-D-Glucose 6-phosphate <=> beta-D-Fructose 6-phosphate (R02740, EC 5.3.1.9). Catalysed by glucose-6-phosphate isomerase: A79E_4779.
* D-Gluconic acid => 6-Phospho-D-gluconate. ATP + D-Gluconic acid <=> ADP + 6-Phospho-D-gluconate (R01737, EC 2.7.1.12). Catalysed by gluconokinase: A79E_0312.
* D-Gluconic acid <=> 2-Keto-D-gluconic acid. D-Gluconic acid + NADP+ <=> 2-Keto-D-gluconic acid + NADPH + H+ (R01739, EC 1.1.1.215). Catalysed by glyoxylate/hydroxypyruvate/2-ketogluconate reductase: A79E_0200.
* D-Gluconic acid => 2-Keto-D-gluconic acid. D-Gluconic acid + FAD <=> 2-Keto-D-gluconic acid + FADH2 (R01741, EC 1.1.99.3). Catalysed by gluconate 2-dehydrogenase alpha chain: A79E_2172; gluconate 2-dehydrogenase gamma chain: A79E_2171.
* D-Glycerate => 2-Phospho-D-glycerate. D-Glycerate + ATP <=> 2-Phospho-D-glycerate + ADP (R08572, EC 2.7.1.165). Catalysed by glycerate 2-kinase: A79E_2928.
* D-Glucono-1,5-lactone => D-Gluconic acid. D-Glucono-1,5-lactone + H2O <=> D-Gluconic acid (R01519, EC 3.1.1.17). Catalysed by gluconolactonase: A79E_0132.
* D-Ribose <=> D-Ribose 5-phosphate. ATP + D-Ribose <=> ADP + D-Ribose 5-phosphate (R01051, EC 2.7.1.15). Catalysed by ribokinase: A79E_5033, A79E_2506, A79E_2522.
* alpha-D-Ribose 1-phosphate <=> D-Ribose 5-phosphate (R01057, EC 5.4.2.2, 5.4.2.7). Catalysed by phosphoglucomutase: A79E_3527; phosphopentomutase: A79E_4308.
* 2-Deoxy-D-ribose 1-phosphate <=> 2-Deoxy-D-ribose 5-phosphate (R02749, EC 5.4.2.7). Catalysed by phosphopentomutase: A79E_4308.
* 2-Deoxy-D-ribose 5-phosphate <=> D-Glyceraldehyde 3-phosphate. 2-Deoxy-D-ribose 5-phosphate <=> D-Glyceraldehyde 3-phosphate + Acetaldehyde (R01066, EC 4.1.2.4). Catalysed by deoxyribose-phosphate aldolase: A79E_2519, A79E_4310.
* Deoxyribose <=> 2-Deoxy-D-ribose 5-phosphate. 2-Deoxy-D-ribose 5-phosphate + ADP <=> Deoxyribose + ATP (R02750, EC 2.7.1.15). Catalysed by ribokinase: A79E_5033, A79E_2506, A79E_2522.
* D-Glucose => D-Glucono-1,5-lactone. D-Glucose + Ubiquinone <=> D-Glucono-1,5-lactone + Ubiquinol (R06620, EC 1.1.5.2). Catalysed by quinoprotein glucose dehydrogenase: A79E_4164.
* D-Ribose 1,5-bisphosphate => 5-Phospho-alpha-D-ribose 1-diphosphate. D-Ribose 1,5-bisphosphate + ATP <=> 5-Phospho-alpha-D-ribose 1-diphosphate + ADP (R06836, EC 2.7.4.23). Catalysed by ribose 1,5-bisphosphokinase: A79E_4697.

Modules complete in this genome:
* Glucuronate degradation, glucuronate => pyruvate + glyceraldehyde-3P (M00061)
* Pentose phosphate pathway (Pentose phosphate cycle) (M00004)
* PRPP biosynthesis, ribose-5P => PRPP (M00005)
* Pentose phosphate pathway, oxidative phase, glucose-6P => ribulose-5P (M00006)
* Pentose phosphate pathway, non-oxidative phase, fructose-6P => ribose-5P (M00007)
* Entner-Doudoroff pathway, glucose-6P => glyceraldehyde-3P + pyruvate (M00008)
* Galacturonate degradation, bacteria, galacturonate => pyruvate + glyceraldehyde-3P (M00631)
